One subsystem of Ec_iAF1260 (sousamd/optimModels), a genome-scale metabolic model of Escherichia coli str. K-12 substr. MG1655: 22 reactions and 24 genes.

1. Alanyl tRNA synthetase, EC 6.1.1.7
   L Alanine + ATP + tRNA Ala R => L Alanyl tRNA Ala + AMP + Diphosphate  (cytosol)
   Genes: alaS [b2697]

2. Arginyl tRNA synthetase, EC 6.1.1.19
   L Arginine + ATP + tRNA Arg R => AMP + L Arginyl tRNA Arg + Diphosphate  (cytosol)
   Genes: argS [b1876]

3. Asparaginyl tRNA synthetase, EC 6.1.1.22
   L Asparagine + ATP + tRNA Asn => AMP + L Asparaginyl tRNA Asn + Diphosphate  (cytosol)
   Genes: asnS [b0930]

4. Aspartyl tRNA synthetase, EC 6.1.1.12
   L Aspartate + ATP + tRNA Asp R => AMP + L Aspartyl tRNA Asp + Diphosphate  (cytosol)
   Genes: aspS [b1866]

5. Cysteinyl tRNA synthetase, EC 6.1.1.16
   ATP + L Cysteine + tRNA Cys R => AMP + L Cysteinyl tRNA Cys + Diphosphate  (cytosol)
   Genes: cysS [b0526]

6. Glutaminyl tRNA synthetase, EC 6.1.1.18
   ATP + L Glutamine + tRNA Gln R => AMP + L Glutaminyl tRNA Gln + Diphosphate  (cytosol)
   Genes: glnS [b0680]

7. Glycyl tRNA synthetase, EC 6.1.1.14
   ATP + Glycine + tRNA Gly R => AMP + Glycyl tRNA Gly + Diphosphate  (cytosol)
   Genes: glyS [b3559] and glyQ [b3560]

8. Histidyl tRNA synthetase, EC 6.1.1.21
   ATP + L Histidine + tRNA His R => AMP + L Histidyl tRNA His + Diphosphate  (cytosol)
   Genes: hisS [b2514]

9. Isoleucyl tRNA synthetase, EC 6.1.1.5
   ATP + L Isoleucine + tRNA Ile R => AMP + L Isoleucyl tRNA Ile + Diphosphate  (cytosol)
   Genes: ileS [b0026]

10. Leucyl tRNA synthetase, EC 6.1.1.4
   ATP + L Leucine + tRNA Leu R => AMP + L Leucyl tRNA Leu + Diphosphate  (cytosol)
   Genes: leuS [b0642]

11. Lysyl tRNA synthetase, EC 6.1.1.6
   ATP + L Lysine + tRNA Lys R => AMP + L Lysine tRNA Lys + Diphosphate  (cytosol)
   Genes: lysU [b4129] or lysS [b2890]

12. Methionyl tRNA synthetase, EC 6.1.1.10
   ATP + L Methionine + tRNA Met R => AMP + L Methionyl tRNA Met + Diphosphate  (cytosol)
   Genes: metG [b2114]

13. Methionyl tRNA formyltransferase, EC 2.1.2.9
   10 Formyltetrahydrofolate + L Methionyl tRNA Met => N Formylmethionyl tRNA + H + 5 6 7 8 Tetrahydrofolate  (cytosol)
   Genes: fmt [b3288]

14. Phenylalanyl tRNA synthetase, EC 6.1.1.20
   ATP + L Phenylalanine + tRNA Phe R => AMP + L Phenylalanyl tRNA Phe + Diphosphate  (cytosol)
   Genes: pheT [b1713] and pheS [b1714]

15. Prolyl tRNA synthetase, EC 6.1.1.15
   ATP + L Proline + tRNA Pro R => AMP + Diphosphate + L Prolyl tRNA Pro  (cytosol)
   Genes: proS [b0194]

16. Seryl tRNA synthetase, EC 6.1.1.11
   ATP + L Serine + tRNA Ser R => AMP + Diphosphate + L Seryl tRNA Ser  (cytosol)
   Genes: serS [b0893]

17. Seryl tRNA synthetase selenocystein, EC 6.1.1.11
   ATP + L Serine + tRNA SeCys R => AMP + Diphosphate + L Seryl tRNA Sec  (cytosol)
   Genes: serS [b0893]

18. selenocysteine synthase, EC 2.9.1.1
   Selenophosphate + L Seryl tRNA Sec => H + Phosphate + L Selenocysteinyl tRNA Sec  (cytosol)
   Genes: selA [b3591]

19. Threonyl tRNA synthetase, EC 6.1.1.3
   ATP + L Threonine + tRNA Thr R => AMP + Diphosphate + L Threonyl tRNA Thr  (cytosol)
   Genes: thrS [b1719]

20. Tryptophanyl tRNA synthetase, EC 6.1.1.2
   ATP + tRNA Trp R + L Tryptophan => AMP + Diphosphate + L Tryptophanyl tRNA Trp  (cytosol)
   Genes: trpS [b3384]

21. tyrosyl tRNA synthetase, EC 6.1.1.1
   ATP + tRNA Tyr R + L Tyrosine => AMP + Diphosphate + L Tyrosyl tRNA Tyr  (cytosol)
   Genes: tyrS [b1637]

22. Valyl tRNA synthetase, EC 6.1.1.9
   ATP + tRNA Val R + L Valine => AMP + Diphosphate + L Valyl tRNA Val  (cytosol)
   Genes: valS [b4258]

Genes: alaS, argS, asnS, aspS, cysS, fmt, glnS, glyS, glyQ, hisS, ileS, leuS, lysU, lysS, metG, pheT, pheS, proS, selA, serS, thrS, trpS, tyrS, valS

Subsystem: tRNA Charging